model_acaldus_new (ruirnunes/MicrobialCommunity): Carbon fixation in photosynthetic organisms
Organism: an organism or community that the file does not name
15 reactions and 14 genes.

reaction | equation | compartment | EC | gene rule | PMID
(S)-Malate + NADP+ <=> Pyruvate + CO2 + NADPH + H+ | NADP+ + (S)-Malate <=> H+ + NADPH + Pyruvate + CO2 | inside | 1.1.1.40 | AEK57463 | -
D-Fructose 1,6-bisphosphate + H2O <=> D-Fructose 6-phosphate + Orthophosphate | H2O + D-Fructose 1,6-bisphosphate <=> D-Fructose 6-phosphate + Orthophosphate | inside | 3.1.3.11 | AEK56721 or AEK59511 | -
D-Fructose 6-phosphate + D-Glyceraldehyde 3-phosphate <=> D-Erythrose 4-phosphate + D-Xylulose 5-phosphate | D-Fructose 6-phosphate + D-Glyceraldehyde 3-phosphate <=> D-Xylulose 5-phosphate + D-Erythrose 4-phosphate | inside | 2.2.1.1 | AEK56722 | -
D-Ribulose 5-phosphate <=> D-Xylulose 5-phosphate | D-Ribulose 5-phosphate <=> D-Xylulose 5-phosphate | inside | 5.1.3.1 | AEK56728 | -
Sedoheptulose 7-phosphate + D-Glyceraldehyde 3-phosphate <=> D-Ribose 5-phosphate + D-Xylulose 5-phosphate | Sedoheptulose 7-phosphate + D-Glyceraldehyde 3-phosphate <=> D-Xylulose 5-phosphate + D-Ribose 5-phosphate | inside | 2.2.1.1 | AEK56722 | -
D-Ribose 5-phosphate <=> D-Ribulose 5-phosphate | D-Ribose 5-phosphate <=> D-Ribulose 5-phosphate | inside | 5.3.1.6 | AEK57294 | -
ATP + D-Ribulose 5-phosphate <=> ADP + D-Ribulose 1,5-bisphosphate | ATP + D-Ribulose 5-phosphate <=> ADP + D-Ribulose 1,5-bisphosphate | inside | 2.7.1.19 | AEK56987 | -
D-Ribulose 1,5-bisphosphate + CO2 + H2O <=> 2 3-Phospho-D-glycerate | H2O + D-Ribulose 1,5-bisphosphate + CO2 <=> 2 3-Phospho-D-glycerate | inside | 4.1.1.39 | AEK58309 or AEK57575 | -
ATP + 3-Phospho-D-glycerate <=> ADP + 3-Phospho-D-glyceroyl phosphate | ATP + 3-Phospho-D-glycerate <=> ADP + 3-Phospho-D-glyceroyl phosphate | inside | 2.7.2.3 | AEK56724 | -
Sedoheptulose 1,7-bisphosphate <=> Glycerone phosphate + D-Erythrose 4-phosphate | Sedoheptulose 1,7-bisphosphate <=> Glycerone phosphate + D-Erythrose 4-phosphate | inside | 4.1.2.13 | AEK58180 | -
D-Glyceraldehyde 3-phosphate <=> Glycerone phosphate | D-Glyceraldehyde 3-phosphate <=> Glycerone phosphate | inside | 5.3.1.1 | AEK59182 | -
D-Fructose 1,6-bisphosphate <=> Glycerone phosphate + D-Glyceraldehyde 3-phosphate | D-Fructose 1,6-bisphosphate <=> Glycerone phosphate + D-Glyceraldehyde 3-phosphate | inside | 4.1.2.13 | AEK58180 | -
Sedoheptulose 1,7-bisphosphate + H2O <=> Sedoheptulose 7-phosphate + Orthophosphate | H2O + Sedoheptulose 1,7-bisphosphate <=> Orthophosphate + Sedoheptulose 7-phosphate | inside | 3.1.3.11, 3.1.3.37 | AEK59511 or AEK56721 or AEK56721 | -
L-Aspartate + 2-Oxoglutarate <=> Oxaloacetate + L-Glutamate | L-Aspartate + 2-Oxoglutarate <=> L-Glutamate + Oxaloacetate | inside | 2.6.1.1 | AEK57604 | -
Orthophosphate + Oxaloacetate <=> H2O + Phosphoenolpyruvate + CO2 | Orthophosphate + Oxaloacetate <=> H2O + Phosphoenolpyruvate + CO2 | inside | 4.1.1.31 | AEK58439 | -